# Cardiolipin Biosynthesis CL(22:5(7Z,10Z,13Z,16Z,19Z)/22:5(7Z,10Z,13Z,16Z,19Z)/18:1(9Z)/18:2(9Z,12Z)) (SMP0255403)

Organism: Homo sapiens
Category: Metabolite Pathway / Metabolic

## Summary
Cardiolipin (CL) is an important component of the inner mitochondrial membrane where it constitutes about 20% of the total lipid composition. It is essential for the optimal function of numerous enzymes that are involved in mitochondrial energy metabolism (Wikipedia). Cardiolipin biosynthesis occurs mainly in the mitochondria, but there also exists an alternative synthesis route for CDP-diacylglycerol that takes place in the endoplasmic reticulum. This second route may supplement this pathway. All membrane-localized enzymes are coloured dark green in the image. First, dihydroxyacetone phosphate (or glycerone phosphate) from glycolysis is used by the cytosolic enzyme glycerol-3-phosphate dehydrogenase [NAD(+)] to synthesize sn-glycerol 3-phosphate. Second, the mitochondrial outer membrane enzyme glycerol-3-phosphate acyltransferase esterifies an acyl-group to the sn-1 position of sn-glycerol 3-phosphate to form 1-acyl-sn-glycerol 3-phosphate (lysophosphatidic acid or LPA). Third, the enzyme 1-acyl-sn-glycerol-3-phosphate acyltransferase converts LPA into phosphatidic acid (PA or 1,2-diacyl-sn-glycerol 3-phosphate) by esterifying an acyl-group to the sn-2 position of the glycerol backbone. PA is then transferred to the inner mitochondrial membrane to continue cardiolipin synthesis. Fourth, magnesium-dependent phosphatidate cytidylyltransferase catalyzes the conversion of PA into CDP-diacylglycerol. Fifth, CDP-diacylglycerol--glycerol-3-phosphate 3-phosphatidyltransferase synthesizes phosphatidylglycerophosphate (PGP). Sixth, phosphatidylglycerophosphatase and protein-tyrosine phosphatase dephosphorylates PGP to form phosphatidylglycerol (PG). Last, cardiolipin synthase catalyzes the synthesis of cardiolipin by transferring a phosphatidyl group from a second CDP-diacylglycerol to PG. It requires a divalent metal cation cofactor.

## References
PMID 16678169, PMID 21173190, PMID 22409430, PMID 18238778, PMID 24549054, PMID 7772607, PMID 14702039, PMID 17974005